glycogen degradation II in an organism or community that the file does not name
Subsystem of MGYG000314508.gff (ParkinsonLab/ChickenGIT_modeling), a genome-scale metabolic model of an organism or community that the file does not name. It holds 5 reactions and 1 gene.
The model file names no subsystems; reactions are grouped by the subsystem or pathway that their identifiers have in BiGG, VMH, KEGG or MetaCyc, so a group may be only a fragment of its pathway.

- Glucose-1-phosphate ⇌ D-glucose-6-phosphate in the cytosol. alpha-D-Glucose 1-phosphate 1,6-phosphomutase (EC 5.4.2.2, 2.7.5.1), encoded by MGYG000314508_9_13563_14912.
- Ribose 1-phosphate ⇌ ribose-5-phosphate in the cytosol. D-Ribose 1,5-phosphomutase (EC 5.4.2.2, 2.7.5.1), encoded by MGYG000314508_9_13563_14912.
- alpha-D-Hexose 1-phosphate ⇌ alpha-D-Hexose 6-phosphate in the cytosol. alpha-D-Hexose 1-phosphate 1,6-phosphomutase (EC 5.4.2.2, 2.7.5.1), encoded by MGYG000314508_9_13563_14912.
- Glucose-1-phosphate ⇌ beta-D-Glucose 6-phosphate in the cytosol. alpha-D-glucose 1,6-phosphomutase (EC 5.4.2.2, 2.7.5.1), encoded by MGYG000314508_9_13563_14912.
- Ribose 1-phosphate ⇌ alpha-D-Ribose 5-phosphate in the cytosol. D-Ribose 1,5-phosphomutase (EC 5.4.2.2, 2.7.5.1), encoded by MGYG000314508_9_13563_14912.